A KEGG organism pathway
Organism: Streptococcus pyogenes MGAS6180 (serotype M28) (Prokaryotes > Bacteria > Bacilli > Streptococcus)
Projected from a reference pathway through KEGG orthologs, so not all of it need apply to this organism.

Reaction sequence 1
1) alpha-D-Glucose => alpha-D-Glucose 6-phosphate. ATP + alpha-D-Glucose <=> ADP + alpha-D-Glucose 6-phosphate (R01786, EC 2.7.1.2). Catalysed by glucokinase: glcK (M28_Spy1196).
2) alpha-D-Glucose 6-phosphate <=> D-Fructose 6-phosphate (R13199, EC 5.3.1.9). Catalysed by glucose-6-phosphate isomerase: pgi (M28_Spy0183).
3) D-Fructose 6-phosphate => D-Fructose 1,6-bisphosphate. ATP + D-Fructose 6-phosphate <=> ADP + D-Fructose 1,6-bisphosphate (R00756, EC 2.7.1.11). Catalysed by 6-phosphofructokinase 1: pfk (M28_Spy0961).
4) D-Fructose 1,6-bisphosphate <=> Glycerone phosphate + D-Glyceraldehyde 3-phosphate (R01068, EC 4.1.2.13). Catalysed by fructose-bisphosphate aldolase, class II: fba (M28_Spy1597).
5) Glycerone phosphate <=> D-Glyceraldehyde 3-phosphate. D-Glyceraldehyde 3-phosphate <=> Glycerone phosphate (R01015, EC 5.3.1.1). Catalysed by triosephosphate isomerase (TIM): tpi (M28_Spy0488).
6) D-Glyceraldehyde 3-phosphate <=> 3-Phospho-D-glyceroyl phosphate. D-Glyceraldehyde 3-phosphate + Orthophosphate + NAD+ <=> 3-Phospho-D-glyceroyl phosphate + NADH + H+ (R01061, EC 1.2.1.12). Catalysed by glyceraldehyde 3-phosphate dehydrogenase (phosphorylating): plr (M28_Spy0227).
7) 3-Phospho-D-glyceroyl phosphate <=> 3-Phospho-D-glycerate. ATP + 3-Phospho-D-glycerate <=> ADP + 3-Phospho-D-glyceroyl phosphate (R01512, EC 2.7.2.3). Catalysed by phosphoglycerate kinase: pgk (M28_Spy1591).
8) 3-Phospho-D-glycerate <=> 2-Phospho-D-glycerate. 2-Phospho-D-glycerate <=> 3-Phospho-D-glycerate (R01518, EC 5.4.2.11). Catalysed by 2,3-bisphosphoglycerate-dependent phosphoglycerate mutase: gpmA (M28_Spy1158).
9) 2-Phospho-D-glycerate <=> Phosphoenolpyruvate. 2-Phospho-D-glycerate <=> Phosphoenolpyruvate + H2O (R00658, EC 4.2.1.11). Catalysed by enolase 1/2/3: eno (M28_Spy0535).
10) Phosphoenolpyruvate => Pyruvate. ATP + Pyruvate <=> ADP + Phosphoenolpyruvate (R00200, EC 2.7.1.40). Catalysed by pyruvate kinase: pyk (M28_Spy0960).

Reaction sequence 2
1) D-Fructose 6-phosphate + D-Glyceraldehyde 3-phosphate <=> D-Erythrose 4-phosphate + D-Xylulose 5-phosphate (R01067, EC 2.2.1.1). Catalysed by transketolase: tkt (M28_Spy1418).
2) D-Erythrose 4-phosphate + D-Fructose 6-phosphate <=> Sedoheptulose 7-phosphate + D-Glyceraldehyde 3-phosphate. Sedoheptulose 7-phosphate + D-Glyceraldehyde 3-phosphate <=> D-Erythrose 4-phosphate + D-Fructose 6-phosphate (R08575, EC 2.2.1.2). Catalysed by transaldolase: M28_Spy1419, M28_Spy1649.
3) Sedoheptulose 7-phosphate + D-Glyceraldehyde 3-phosphate <=> D-Ribose 5-phosphate + D-Xylulose 5-phosphate (R01641, EC 2.2.1.1). Catalysed by transketolase: tkt.
4) D-Xylulose 5-phosphate <=> D-Ribulose 5-phosphate. D-Ribulose 5-phosphate <=> D-Xylulose 5-phosphate (R01529, EC 5.1.3.1). Catalysed by ribulose-phosphate 3-epimerase: rpe (M28_Spy0218).
5) D-Ribulose 5-phosphate <=> D-Ribose 5-phosphate. D-Ribose 5-phosphate <=> D-Ribulose 5-phosphate (R01056, EC 5.3.1.6). Catalysed by ribose 5-phosphate isomerase A: rpiA (M28_Spy0675).

Reaction sequence 3
1) L-Serine => O-Acetyl-L-serine. L-Serine + Acetyl-CoA <=> O-Acetyl-L-serine + CoA (R00586, EC 2.3.1.30). Catalysed by serine O-acetyltransferase: cysE (M28_Spy1646).
2) O-Acetyl-L-serine + Hydrogen sulfide => L-Cysteine. O-Acetyl-L-serine + Hydrogen sulfide <=> L-Cysteine + Acetate (R00897, EC 2.5.1.47). Catalysed by cysteine synthase: cysM (M28_Spy1370).

Reaction sequence 4
1) Acetyl-CoA <=> Acetyl phosphate. Acetyl-CoA + Orthophosphate <=> CoA + Acetyl phosphate (R00230, EC 2.3.1.8). Catalysed by phosphate acetyltransferase: pta (M28_Spy0826).
2) Acetyl phosphate <=> Acetate. ATP + Acetate <=> ADP + Acetyl phosphate (R00315, EC 2.7.2.1). Catalysed by acetate kinase: ackA (M28_Spy0092).

Reaction sequence 5 (genes listed for only part of it)
1) D-Gluconic acid => 2-Dehydro-3-deoxy-D-gluconate. Reaction R01538. No gene is listed for this step.
2) 2-Dehydro-3-deoxy-D-gluconate => 2-Dehydro-3-deoxy-6-phospho-D-gluconate. ATP + 2-Dehydro-3-deoxy-D-gluconate <=> ADP + 2-Dehydro-3-deoxy-6-phospho-D-gluconate (R01541, EC 2.7.1.45). Catalysed by 2-dehydro-3-deoxygluconokinase: M28_Spy0505.
3) 2-Dehydro-3-deoxy-6-phospho-D-gluconate <=> D-Glyceraldehyde 3-phosphate + Pyruvate (R05605, EC 4.1.2.14). Catalysed by 2-dehydro-3-deoxyphosphogluconate aldolase / (4S)-4-hydroxy-2-oxoglutarate aldolase: kgdA (M28_Spy0506).
4) D-Glyceraldehyde 3-phosphate <=> 3-Phospho-D-glyceroyl phosphate. Reaction R01061 (plr), as in step 6 of reaction sequence 1.
5) 3-Phospho-D-glyceroyl phosphate <=> 3-Phospho-D-glycerate. Reaction R01512 (pgk), as in step 7 of reaction sequence 1.

Further reactions
Acetyl-CoA => Malonyl-CoA. ATP + Acetyl-CoA + HCO3- <=> ADP + Orthophosphate + Malonyl-CoA (R00742, EC 6.4.1.2). Catalysed by acetyl-CoA carboxylase, biotin carboxylase subunit: accC (M28_Spy1475); acetyl-CoA carboxylase carboxyl transferase subunit alpha: accD (M28_Spy1473); acetyl-CoA carboxylase carboxyl transferase subunit beta: accA (M28_Spy1474); acetyl-CoA carboxylase biotin carboxyl carrier protein: accB (M28_Spy1477).
Acetoacetyl-CoA <=> Acetyl-CoA. 2 Acetyl-CoA <=> CoA + Acetoacetyl-CoA (R00238, EC 2.3.1.9). Catalysed by acetyl-CoA C-acetyltransferase: M28_Spy0117, M28_Spy0420, atoB (M28_Spy1385).
Phosphoenolpyruvate => Oxaloacetate. Orthophosphate + Oxaloacetate <=> H2O + Phosphoenolpyruvate + CO2 (R00345, EC 4.1.1.31). Catalysed by phosphoenolpyruvate carboxylase: ppc (M28_Spy0484).
D-Erythrose 4-phosphate + Glycerone phosphate => Sedoheptulose 1,7-bisphosphate. Sedoheptulose 1,7-bisphosphate <=> Glycerone phosphate + D-Erythrose 4-phosphate (R01829, EC 4.1.2.13). Catalysed by fructose-bisphosphate aldolase, class II: fba.
Glycine => L-Serine. 5,10-Methylenetetrahydrofolate + Glycine + H2O <=> Tetrahydrofolate + L-Serine (R00945, EC 2.1.2.1). Catalysed by glycine hydroxymethyltransferase: glyA (M28_Spy0841).
Glycine => Ammonia. Glycine + Tetrahydrofolate + NAD+ <=> 5,10-Methylenetetrahydrofolate + Ammonia + CO2 + NADH + H+ (R01221, EC 1.4.1.27). Catalysed by dihydrolipoyl dehydrogenase: acoL (M28_Spy0734).
(S)-Malate <=> Pyruvate. (S)-Malate + NAD+ <=> Pyruvate + CO2 + NADH + H+ (R00214, EC 1.1.1.38). Catalysed by malate dehydrogenase (oxaloacetate-decarboxylating): M28_Spy0810.
Formate + Tetrahydrofolate => 10-Formyltetrahydrofolate. Tetrahydrofolate + Formate + ATP <=> ADP + Orthophosphate + 10-Formyltetrahydrofolate (R00943, EC 6.3.4.3). Catalysed by formate--tetrahydrofolate ligase: fhs.1 (M28_Spy0899), fhs.2 (M28_Spy1758).
10-Formyltetrahydrofolate => 5,10-Methenyltetrahydrofolate. 5,10-Methenyltetrahydrofolate + H2O <=> 10-Formyltetrahydrofolate + H+ (R01655, EC 3.5.4.9). Catalysed by methylenetetrahydrofolate dehydrogenase (NADP+) / methenyltetrahydrofolate cyclohydrolase: folD (M28_Spy1173); methenyltetrahydrofolate cyclohydrolase: M28_Spy1757.
5,10-Methenyltetrahydrofolate => 5,10-Methylenetetrahydrofolate. 5,10-Methylenetetrahydrofolate + NADP+ <=> 5,10-Methenyltetrahydrofolate + NADPH (R01220, EC 1.5.1.5). Catalysed by methylenetetrahydrofolate dehydrogenase (NADP+) / methenyltetrahydrofolate cyclohydrolase: folD.
Dihydrolipoylprotein => Lipoylprotein. Dihydrolipoylprotein + NAD+ <=> Lipoylprotein + NADH + H+ (R03815, EC 1.8.1.4). Catalysed by dihydrolipoyl dehydrogenase: acoL.
D-Ribose 5-phosphate <=> 5-Phospho-alpha-D-ribose 1-diphosphate. ATP + D-Ribose 5-phosphate <=> AMP + 5-Phospho-alpha-D-ribose 1-diphosphate (R01049, EC 2.7.6.1). Catalysed by ribose-phosphate pyrophosphokinase: prsA (M28_Spy0018), M28_Spy0821.
Pyruvate => Acetyl-CoA. Pyruvate + CoA + NAD+ <=> Acetyl-CoA + CO2 + NADH + H+ (R00209, EC 1.2.1.104). Catalysed by pyruvate dehydrogenase E1 component subunit alpha: acoA (M28_Spy0730); pyruvate dehydrogenase E1 component subunit beta: acoB (M28_Spy0731); dihydrolipoyl dehydrogenase: acoL; pyruvate dehydrogenase E2 component (dihydrolipoyllysine-residue acetyltransferase): acoC (M28_Spy0732).
D-Glyceraldehyde 3-phosphate => 3-Phospho-D-glycerate. D-Glyceraldehyde 3-phosphate + NADP+ + H2O <=> 3-Phospho-D-glycerate + NADPH + H+ (R01058, EC 1.2.1.9). Catalysed by glyceraldehyde-3-phosphate dehydrogenase (NADP+): gapN (M28_Spy1112).
2-Oxoglutarate => Succinyl-CoA. 2-Oxoglutarate + CoA + NAD+ <=> Succinyl-CoA + CO2 + NADH + H+ (R08549, EC 1.2.1.105). Catalysed by dihydrolipoyl dehydrogenase: acoL.
alpha-D-Glucose 6-phosphate <=> beta-D-Fructose 6-phosphate (R02740, EC 5.3.1.9). Catalysed by glucose-6-phosphate isomerase: pgi.
L-Serine => Ammonia + Pyruvate. L-Serine <=> Pyruvate + Ammonia (R00220, EC 4.3.1.17). Catalysed by L-serine dehydratase: sdhB (M28_Spy1873), sdhA (M28_Spy1874).
Ammonia => Carbamoyl phosphate. ATP + Ammonia + HCO3- <=> ADP + Carbamoyl phosphate + H2O (R00150, EC 2.7.2.2). Catalysed by carbamate kinase: arcC (M28_Spy1208).

The pathway described above: Carbon metabolism - Streptococcus pyogenes MGAS6180 (serotype M28)
KEGG pathway spb01200
Class: Pathway map

Carbon metabolism is the most basic aspect of life. This map presents an overall view of central carbon metabolism, where the number of carbons is shown for each compound denoted by a circle, excluding a cofactor (CoA, CoM, THF, or THMPT) that is replaced by an asterisk. The map contains carbon utilization pathways of glycolysis (map00010), pentose phosphate pathway (map00030), and citrate cycle (map00020), and six known carbon fixation pathways (map00710 and map00720) as well as some pathways of methane metabolism (map00680). The six carbon fixation pathways are: (1) reductive pentose phosphate cycle (Calvin cycle) in plants and cyanobacteria that perform oxygenic photosynthesis, (2) reductive citrate cycle in photosynthetic green sulfur bacteria and some chemolithoautotrophs, (3) 3-hydroxypropionate bi-cycle in photosynthetic green nonsulfur bacteria, two variants of 4-hydroxybutyrate pathways in Crenarchaeota called (4) hydroxypropionate-hydroxybutyrate cycle and (5) dicarboxylate-hydroxybutyrate cycle, and (6) reductive acetyl-CoA pathway in methanogenic bacteria.

Modules complete in this genome
Cysteine biosynthesis, serine => cysteine (M00021)
Glycolysis, core module involving three-carbon compounds (M00002)
PRPP biosynthesis, ribose-5P => PRPP (M00005)
Glycolysis (Embden-Meyerhof pathway), glucose => pyruvate (M00001)
Pentose phosphate pathway, non-oxidative phase, fructose-6P => ribose-5P (M00007)
Phosphate acetyltransferase-acetate kinase pathway, acetyl-CoA => acetate (M00579)
Pyruvate oxidation, pyruvate => acetyl-CoA (M00307)
